One subsystem of AGORA2 Enterococcus faecalis WH257, a genome-scale metabolic model of Enterococcus faecalis WH257, version 2.01: 17 reactions and 23 genes.

reaction | equation | compartment | EC | gene rule | PMID
acetaldehyde dehydrogenase (acetylating) | Acetaldehyde + CoA + NAD+ <=> Acetyl-CoA + H+ + NADH | cytosol | 1.2.1.10 | UCU_RS10255 or UCU_RS06485 | -
Acetyl-CoA:carbon-dioxide ligase (ADP-forming) | Acetyl-CoA + Carboxybiotin-carboxyl-carrier protein => Holocarboxylase (biotin covalent bound to Lys residue of apoC) + Malonyl-CoA | cytosol | 6.4.1.2 | UCU_RS15760 and UCU_RS15755 | -
Pyruvate-flavodoxin oxidoreductase (EC 1.2.7.-) | Acetyl-CoA + CO2 + Reduced ferredoxin <=> CoA + Oxidized ferredoxin + H+ + Pyruvate | cytosol | 1.2.7.1 | UCU_RS13780 or UCU_RS12430 | -
pyruvate formate lyase | CoA + Pyruvate => Acetyl-CoA + Formate | cytosol | 2.3.1.54 | UCU_RS10200 or UCU_RS10195 | -
phosphotransacetylase | Acetyl-CoA + phosphate <=> Acetyl phosphate + CoA | cytosol | 2.3.1.8 | UCU_RS06730 | -
acetate kinase | Acetate + ATP <=> Acetyl phosphate + ADP | cytosol | 2.7.2.1 | UCU_RS11850 | -
alcohol dehydrogenase (glycerol) | D-Glyceraldehyde + H+ + NADH <=> Glycerol + NAD+ | cytosol | 1.1.1.1 | UCU_RS06485 or UCU_RS10300 | -
alcohol dehydrogenase (butanol) | butanol + NAD+ <=> Butanal + H+ + NADH | cytosol | 1.1.1.- | unknown gene and UCU_RS19970 | -
Dihydroxyacetone phosphotransferase | glycerone + Phosphoenolpyruvate => Dihydroxyacetone phosphate + Pyruvate | cytosol | 2.7.1.121 | UCU_RS08920 or UCU_RS08920 or UCU_RS08930 or (UCU_RS08925 or UCU_RS20645) | -
Methylglyoxal Synthase | Dihydroxyacetone phosphate => methylglyoxal + phosphate | cytosol | 4.2.3.3 | UCU_RS06680 | -
Lactoylglutathione Lyase | Reduced glutathione + methylglyoxal => (R)-S-lactoylglutathionate(1-) | cytosol | 4.4.1.5 | UCU_RS07745 | -
Hydroxyacylglutathione Hydrolase | H2O + (R)-S-lactoylglutathionate(1-) => Reduced glutathione + H+ + D-lactate | cytosol | 3.1.2.6 | UCU_RS13340 | -
Lactaldehyde Dehydrogenase | H2O + (S)-lactaldehyde + NAD+ => 2 H+ + L-lactate + NADH | cytosol | 1.2.1.22 | UCU_RS20255 | -
L-Lactate dehydrogenase, irreversible | 2 Ferricytochrome c + L-lactate => 2 Ferrocytochrome C + 2 H+ + Pyruvate | cytosol | - | UCU_RS20260 or UCU_RS05285 | -
L-Lactate dehydrogenase (ubiquinone) | L-lactate + Ubiquinone-8 => Pyruvate + Ubiquinol-8 | cytosol | 1.1.2.3 | UCU_RS05285 or UCU_RS20260 | -
L-Lactate dehydrogenase (menaquinone) | L-lactate + Menaquinone 8 => Menaquinol 8 + Pyruvate | cytosol | 1.1.2.3 | UCU_RS20260 or UCU_RS05285 | -
Malic Enzyme (NADP) | L-malate + NADP+ => CO2 + NADPH + Pyruvate | cytosol | 1.1.1.40 | UCU_RS08210 | -

Subsystem: Pyruvate metabolism